pentose phosphate pathway (non-oxidative branch) in an organism or community that the file does not name
Subsystem of CFT073 (PaulineGHG/aucomana), a genome-scale metabolic model of an organism or community that the file does not name. It holds 5 reactions and 10 genes.

1. Transketolase 1
   D-sedoheptulose 7-phosphate + D-glyceraldehyde 3-phosphate ⇌ D-ribose 5-phosphate + D-xylulose 5-phosphate  (cytosol)
   Genes: (c2990) or (c4759) or (c3520) or (c2990 and c4759)

2. Ribose 5-phosphate isomerase A
   D-ribose 5-phosphate ⇌ D-ribulose 5-phosphate  (cytosol)
   Genes: (c3495) or (c5096)

3. Ribulose-phosphate 3-epimerase
   D-ribulose 5-phosphate ⇌ D-xylulose 5-phosphate  (cytosol)
   Genes: (c4156) or (c5091)

4. Transketolase 1
   D-erythrose 4-phosphate + D-xylulose 5-phosphate ⇌ β-D-fructofuranose 6-phosphate + D-glyceraldehyde 3-phosphate  (cytosol)
   Genes: (c2990 and c4759) or (c3520) or (c2990) or (c4759)

5. Transaldolase B
   D-sedoheptulose 7-phosphate + D-glyceraldehyde 3-phosphate ⇌ β-D-fructofuranose 6-phosphate + D-erythrose 4-phosphate  (cytosol)
   Genes: (c2989) or (c0012) or (c0910)

Genes: c2990, c4759, c3520, c3495, c5096, c4156, c5091, c2989, c0012, c0910